One subsystem of AAA278I18 (joshamilton/Hamilton_acI_2017), a genome-scale metabolic model of an organism or community that the file does not name: 9 reactions and 4 genes.
The model file names no subsystems; reactions are grouped by the subsystem or pathway that their identifiers have in BiGG, VMH, KEGG or MetaCyc, so a group may be only a fragment of its pathway.

- Methacrylyl-CoA <-> (S)-3-Hydroxyisobutyryl-CoA in the cytosol. (S)-3-Hydroxyisobutyryl-CoA hydro-lyase (EC 4.2.1.17), encoded by AAA278I18_CDS_1336.
- L-Leucine <-> 4MOP in the cytosol. L-Leucine:2-oxoglutarate aminotransferase (EC 2.6.1.42, 2.6.1.6, 2.6.1.67), encoded by AAA278I18_CDS_988.
- Dihydrolipoamide + Isovaleryl-CoA <-> S-(3-Methylbutanoyl)-dihydrolipoamide-E in the cytosol. 3-methylbutanoyl-CoA:enzyme N6-(dihydrolipoyl)lysine (EC 2.3.1.168), encoded by AAA278I18_CDS_1349.
- L-Isoleucine <-> 3MOP in the cytosol. L-Isoleucine:2-oxoglutarate aminotransferase (EC 2.6.1.42), encoded by AAA278I18_CDS_988.
- Propionyl-CoA <-> 2-Methylacetoacetyl-CoA in the cytosol. Propanoyl-CoA:acetyl-CoA C-acyltransferase (EC 2.3.1.16, 2.3.1.9), encoded by AAA278I18_CDS_1317.
- L-Valine <-> 3-Methyl-2-oxobutanoate in the cytosol. L-Valine:2-oxoglutarate aminotransferase (EC 2.6.1.42, 2.6.1.6), encoded by AAA278I18_CDS_988.
- Dihydrolipoamide + 2-Methylbutyryl-CoA <-> S-(2-Methylbutanoyl)-dihydrolipoamide-E in the cytosol. (S)-2-methylbutanoyl-CoA:enzyme N6-(dihydrolipoyl)lysine (EC 2.3.1.168), encoded by AAA278I18_CDS_1349.
- 2-methyl-3-hydroxy-butyryl-CoA <-> Tiglyl-CoA in the cytosol. (2S,3S)-3-Hydroxy-2-methylbutanoyl-CoA hydro-liase (EC 4.2.1.17), encoded by AAA278I18_CDS_1336.
- Dihydrolipoamide + Isobutyryl-CoA <-> S-(2-Methylpropionyl)-dihydrolipoamide in the cytosol. 2-methylpropanoyl-CoA:enzyme N6-(dihydrolipoyl)lysine (EC 2.3.1.168), encoded by AAA278I18_CDS_1349.

Genes: AAA278I18_CDS_1336, AAA278I18_CDS_988, AAA278I18_CDS_1349, AAA278I18_CDS_1317

Subsystem: Valine, leucine and isoleucine degradation